# Carbapenem biosynthesis - Erysipelothrix rhusiopathiae SY1027
KEGG pathway ers00332
Organism: Erysipelothrix rhusiopathiae SY1027 (Prokaryotes > Bacteria > other Bacillota > Erysipelothrix)
Derived from the reference map by orthology, which does not show that the pathway is active here.
Only part of this genome's gene assignments is listed here.
Class: Metabolism > Biosynthesis of other secondary metabolites

Reactions:
L-Glutamate => L-Glutamyl 5-phosphate. ATP + L-Glutamate <=> ADP + L-Glutamyl 5-phosphate (R00239, EC 2.7.2.11). Catalysed by glutamate 5-kinase: K210_07345.
